# beta-Lactam resistance - Peribacillus sp. JNUCC41
KEGG pathway perj01501
Organism: Peribacillus sp. JNUCC41 (Prokaryotes > Bacteria > Bacilli > Peribacillus)
Derived from the reference map by orthology, which does not show that the pathway is active here.
Only part of this genome's gene assignments is listed here.
Class: Human Diseases > Drug resistance: antimicrobial

The beta-lactam antibiotics are the most widely used group of antibiotics, which exert their effect by interfering with the structural crosslinking of peptidoglycans in bacterial cell walls. Over the past decades, a rapid increase in the number of beta-lactam-resistant clinical isolates is observed. Bacterial resistance to beta-lactam antibiotics can be achieved by any of the following strategies: producing inactivating enzymes called beta-lactamases, altering the beta-lactam targets of penicillin-binding proteins (PBPs), reducing transport of beta-lactams into the periplasmic space via changes in porins, and using the mechanisms for exclusion of beta-lactams by way of efflux pumps. Resistance may result from intrinsic properties of organisms, through gene mutations, and through plasmid- and transposon-specified genes.

Interactions and regulation (reference wiring, genes placed by orthology):
  blaOXA inhibits beta-Lactam antibiotics.
  beta-Lactam antibiotics inhibits JNUCC41_10700 [mrcA]/JNUCC41_24795 [mrcA], JNUCC41_01640 [pbp1b] and JNUCC41_14295 [pbp2A].
  beta-Lactam antibiotics indirectly activates JNUCC41_22785 [oppD].
  beta-Lactam antibiotics activates blaR1.
  blaR1 inhibits blaI.
  blaI represses expression of bla.
  bla inhibits beta-Lactam antibiotics.

Genes:
  blaI (JNUCC41_05055): BlaI family transcriptional regulator, penicillinase repressor [K02171]
  blaR1 (JNUCC41_05050): bla regulator protein blaR1 [K02172]
  JNUCC41_01640: penicillin-binding protein [K03693]
  JNUCC41_10700: PBP1A family penicillin-binding protein [K05366; EC 2.4.99.28, 3.4.16.4]
  JNUCC41_24795: PBP1A family penicillin-binding protein [K05366; EC 2.4.99.28, 3.4.16.4]
  JNUCC41_14295: PBP1A family penicillin-binding protein [K12555; EC 2.4.99.28, 3.4.16.4]
  JNUCC41_22785: ABC transporter ATP-binding protein [K15583]
  bla (JNUCC41_05045): beta-lactamase class A [K17836; EC 3.5.2.6]
  blaOXA (JNUCC41_03615): class D beta-lactamase [K17838; EC 3.5.2.6]

Modules complete in this genome:
  beta-Lactam resistance, Bla system (M00627)
